1395589.3 (emmamglass/PATHGENN): Thiamine metabolism
Organism: Leptospira interrogans serovar Linhai str. 56609
8 reactions and 9 genes.
The model file names no subsystems; reactions are grouped by the subsystem or pathway that their identifiers have in BiGG, VMH, KEGG or MetaCyc, so a group may be only a fragment of its pathway.
Identifiers like lis:LIL_10818 are KEGG genes, often of other species, which seem to stand in for this genome's matching genes.

1. Hydroxyethylthiazole Kinase, EC 2.7.1.50
   4-Methyl-5--2-hydroxyethyl-thiazole + ATP ⇌ 4-Methyl-5--2-phosphoethyl-thiazole + ADP + H+  (cytosol)
   Genes: lis:LIL_10818

2. Tmp-Ppase, EC 2.5.1.3
   H+ + 4-Methyl-5--2-phosphoethyl-thiazole + 4-Amino-2-methyl-5-diphosphomethylpyrimidine ⇌ PPi + Thiamine phosphate  (cytosol)
   Genes: lis:LIL_12036

3. Rxnqt-4191.D, EC 3.1.3.-, 3.1.3.100, 3.1.3.2
   Thiamine phosphate + H2O → Thiamin + Phosphate + H+  (cytosol)
   Genes: lis:LIL_13290 or psuu:Psuf_007680 or lic:LIC_10121 or llm:llmg_1854

4. Thiamin Diphosphate Phosphohydrolase, EC 3.6.1.15
   H2O + TPP ⇌ Phosphate + H+ + Thiamine phosphate  (cytosol)
   Genes: lis:LIL_13290 or psuu:Psuf_007680 or lic:LIC_10121

5. ATP:thiamin-phosphate phosphotransferase, EC 2.7.4.16
   ATP + Thiamine phosphate → ADP + TPP  (cytosol)
   Genes: lis:LIL_10777

6. Hydroxymethylpyrimidine Kinase (Phosphorylating), EC 2.7.1.49
   Toxopyrimidine + ATP ⇌ ADP + H+ + 4-Amino-5-phosphomethyl-2-methylpyrimidine  (cytosol)
   Genes: lil:LA_0130

7. Hydroxymethylpyrimidine Phosphokinase, EC 2.7.4.7
   4-Amino-5-phosphomethyl-2-methylpyrimidine + ATP ⇌ 4-Amino-2-methyl-5-diphosphomethylpyrimidine + ADP  (cytosol)
   Genes: lil:LA_0130

8. 1-Deoxy-D-Xylulose-5-Phosphate Synthase, EC 2.2.1.7
   Pyruvate + H+ + Glyceraldehyde3-phosphate → CO2 + 1-deoxy-D-xylulose5-phosphate  (cytosol)
   Genes: lil:LA_3285

Genes: lis:LIL_13290, psuu:Psuf_007680, lic:LIC_10121, llm:llmg_1854, lis:LIL_10777, lis:LIL_10818, lil:LA_0130, lil:LA_3285, lis:LIL_12036